A KEGG organism pathway
Organism: Haloarcula taiwanensis (Prokaryotes > Archaea > Methanobacteriota > Haloarcula) (part 2 of 2)
Genes are placed on KEGG's reference pathway by orthology. The organism may not use every step.

Further reactions:
* Indoleglycerol phosphate <=> Indole. Indoleglycerol phosphate <=> Indole + D-Glyceraldehyde 3-phosphate (R02340, EC 4.2.1.20). Catalysed by tryptophan synthase alpha chain: BVU17_11670; tryptophan synthase beta chain: BVU17_11675.
* L-Methionine <=> S-Adenosyl-L-methionine. Orthophosphate + Diphosphate + S-Adenosyl-L-methionine <=> ATP + L-Methionine + H2O (R00177, EC 2.5.1.6). Catalysed by S-adenosylmethionine synthetase: BVU17_08840.
* D-Glucose 1-phosphate <=> dTDP-glucose. dTTP + D-Glucose 1-phosphate <=> Diphosphate + dTDP-glucose (R02328, EC 2.7.7.24). Catalysed by glucose-1-phosphate thymidylyltransferase: BVU17_02240, BVU17_02265, BVU17_06300, BVU17_12020, BVU17_13555, BVU17_16160; UDP-N-acetylglucosamine diphosphorylase / glucose-1-phosphate thymidylyltransferase / UDP-N-acetylgalactosamine diphosphorylase / glucosamine-1-phosphate N-acetyltransferase / galactosamine-1-phosphate N-acetyltransferase: BVU17_08150.
* L-Arogenate <=> L-Phenylalanine. L-Arogenate <=> L-Phenylalanine + H2O + CO2 (R00691, EC 4.2.1.51). Catalysed by prephenate dehydratase: BVU17_00995.
* trans,trans-Farnesyl diphosphate <=> di-trans,poly-cis-Undecaprenyl diphosphate. trans,trans-Farnesyl diphosphate + 8 Isopentenyl diphosphate <=> di-trans,poly-cis-Undecaprenyl diphosphate + 8 Diphosphate (R06447, EC 2.5.1.31). Catalysed by undecaprenyl diphosphate synthase: BVU17_10990.
* Acetyl-CoA <=> Malonyl-CoA. ATP + Acetyl-CoA + HCO3- <=> ADP + Orthophosphate + Malonyl-CoA (R00742, EC 6.4.1.2). Catalysed by acetyl-CoA/propionyl-CoA/long-chain acyl-CoA carboxylase, biotin carboxylase, biotin carboxyl carrier protein: BVU17_03770, BVU17_15310; acetyl-CoA/propionyl-CoA carboxylase carboxyl transferase subunit: BVU17_03780, BVU17_07475; acetyl-CoA/propionyl-CoA carboxylase, PccX subunit: BVU17_03775, BVU17_07470.
* Acetaldehyde <=> Acetate. Acetaldehyde + NAD+ + H2O <=> Acetate + NADH + H+ (R00710, EC 1.2.1.3). Catalysed by aldehyde dehydrogenase (NAD+): BVU17_12080, BVU17_14125, BVU17_15250.
* Acetate <=> Acetyl-CoA. ATP + Acetate + CoA <=> AMP + Diphosphate + Acetyl-CoA (R00235, EC 6.2.1.1). Catalysed by acetyl-CoA synthetase: BVU17_02220, BVU17_02230, BVU17_06365, BVU17_09310, BVU17_15320.
* Propanoyl-CoA + Acetyl-CoA <=> 2-Methylacetoacetyl-CoA. Propanoyl-CoA + Acetyl-CoA <=> CoA + 2-Methylacetoacetyl-CoA (R00927, EC 2.3.1.16). Catalysed by acetyl-CoA acyltransferase: BVU17_00455, BVU17_15220.
* cis-beta-D-Glucosyl-2-hydroxycinnamate <=> cis-2-Hydroxycinnamate. cis-beta-D-Glucosyl-2-hydroxycinnamate + H2O <=> cis-2-Hydroxycinnamate + D-Glucose (R04998, EC 3.2.1.21). Catalysed by beta-glucosidase: BVU17_08295.
* Malonyl-CoA <=> Dodecanoyl-[acyl-carrier protein]. Malonyl-CoA + Acetyl-CoA <=> Dodecanoyl-[acyl-carrier protein] (R11671). Catalysed by 3-oxoacyl-[acyl-carrier protein] reductase: BVU17_00135, BVU17_07480, BVU17_17080.
* L-Aspartate <=> Oxaloacetate. L-Aspartate + 2-Oxoglutarate <=> Oxaloacetate + L-Glutamate (R00355, EC 2.6.1.1). Catalysed by aspartate aminotransferase: BVU17_03515, BVU17_09835, BVU17_17500.
* Phosphoenolpyruvate + Glycerone <=> Pyruvate + Glycerone phosphate (R01012, EC 2.7.1.121). Catalysed by phosphoenolpyruvate---glycerone phosphotransferase subunit DhaK: BVU17_08950.
* Glycerone phosphate <=> sn-Glycerol 1-phosphate. sn-Glycerol 1-phosphate + NAD+ <=> Glycerone phosphate + NADH + H+ (R05679, EC 1.1.1.261). Catalysed by glycerol-1-phosphate dehydrogenase [NAD(P)+]: BVU17_04515.
* sn-Glycerol 1-phosphate <=> 3-(O-Geranylgeranyl)-sn-glycerol 1-phosphate. Geranylgeranyl diphosphate + sn-Glycerol 1-phosphate <=> Diphosphate + 3-(O-Geranylgeranyl)-sn-glycerol 1-phosphate (R04158, EC 2.5.1.41). Catalysed by phosphoglycerol geranylgeranyltransferase: BVU17_10680.
* 2,3-Bis-(O-geranylgeranyl)-sn-glycerol 1-phosphate <=> CDP-2,3-bis-(O-geranylgeranyl)-sn-glycerol. CTP + 2,3-Bis-(O-geranylgeranyl)-sn-glycerol 1-phosphate <=> Diphosphate + CDP-2,3-bis-(O-geranylgeranyl)-sn-glycerol (R08966, EC 2.7.7.67). Catalysed by CDP-2,3-bis-(O-geranylgeranyl)-sn-glycerol synthase: BVU17_01625.
* CDP-2,3-bis-(O-geranylgeranyl)-sn-glycerol <=> 2,3-Bis-(O-geranylgeranyl)-sn-glycero-1-phospho-L-serine. CDP-2,3-bis-(O-geranylgeranyl)-sn-glycerol + L-Serine <=> CMP + 2,3-Bis-(O-geranylgeranyl)-sn-glycero-1-phospho-L-serine (R10255, EC 2.7.8.38). Catalysed by archaetidylserine synthase: BVU17_06970.
* 2,3-Bis-(O-geranylgeranyl)-sn-glycerol 1-phosphate <=> 2,3-Bis-(O-phytanyl)-sn-glycerol 1-phosphate. 2,3-Bis-(O-phytanyl)-sn-glycerol 1-phosphate + 8 NAD+ <=> 2,3-Bis-(O-geranylgeranyl)-sn-glycerol 1-phosphate + 8 NADH + 8 H+ (R10325, EC 1.3.1.101). Catalysed by digeranylgeranylglycerophospholipid reductase: BVU17_06685.
* 2,3-Bis-(O-geranylgeranyl)-sn-glycerol 1-phosphate <=> 2,3-Bis-(O-phytanyl)-sn-glycerol 1-phosphate. 2,3-Bis-(O-phytanyl)-sn-glycerol 1-phosphate + 8 NADP+ <=> 2,3-Bis-(O-geranylgeranyl)-sn-glycerol 1-phosphate + 8 NADPH + 8 H+ (R10326, EC 1.3.1.101). Catalysed by digeranylgeranylglycerophospholipid reductase: BVU17_06685.
* 2,3-Bis-(O-geranylgeranyl)-sn-glycerol 1-phosphate <=> 2,3-Bis-(O-phytanyl)-sn-glycerol 1-phosphate. 2,3-Bis-(O-phytanyl)-sn-glycerol 1-phosphate + Acceptor <=> 2,3-Bis-(O-geranylgeranyl)-sn-glycerol 1-phosphate + Reduced acceptor (R10331, EC 1.3.7.11). Catalysed by digeranylgeranylglycerophospholipid reductase: BVU17_06685.
* Glycerone phosphate <=> sn-Glycerol 1-phosphate. sn-Glycerol 1-phosphate + NADP+ <=> Glycerone phosphate + NADPH + H+ (R05680, EC 1.1.1.261). Catalysed by glycerol-1-phosphate dehydrogenase [NAD(P)+]: BVU17_04515.
* Pyruvate <=> Phosphoenolpyruvate. ATP + Pyruvate + H2O <=> AMP + Phosphoenolpyruvate + Orthophosphate (R00199, EC 2.7.9.2). Catalysed by pyruvate, water dikinase: BVU17_11310.
* Pyruvate <=> Phosphoenolpyruvate. ATP + Pyruvate <=> ADP + Phosphoenolpyruvate (R00200, EC 2.7.1.40). Catalysed by pyruvate kinase: BVU17_06115.
* Pyruvate <=> Acetyl-CoA. Pyruvate + CoA + NAD+ <=> Acetyl-CoA + CO2 + NADH + H+ (R00209, EC 1.2.1.104). Catalysed by pyruvate dehydrogenase E1 component subunit alpha: BVU17_01025, BVU17_04410, BVU17_17475; pyruvate dehydrogenase E1 component subunit beta: BVU17_01020, BVU17_17470; dihydrolipoyl dehydrogenase: BVU17_01005, BVU17_17460; pyruvate dehydrogenase E2 component (dihydrolipoyllysine-residue acetyltransferase): BVU17_01015, BVU17_17465.
* Pyruvate <=> Acetyl-CoA. 2 Reduced ferredoxin + Acetyl-CoA + CO2 + 2 H+ <=> 2 Oxidized ferredoxin + Pyruvate + CoA (R01196, EC 1.2.7.1, 1.2.7.11). Catalysed by pyruvate ferredoxin oxidoreductase alpha subunit: BVU17_09010; pyruvate ferredoxin oxidoreductase beta subunit: BVU17_09015; 2-oxoglutarate/2-oxoacid ferredoxin oxidoreductase subunit alpha: BVU17_06645; 2-oxoglutarate/2-oxoacid ferredoxin oxidoreductase subunit beta: BVU17_06650.
* Sinapyl alcohol <=> Syringyl lignin (R03919, EC 1.11.1.21). Catalysed by catalase-peroxidase: BVU17_08550, BVU17_12210.
* L-Tyrosine <=> 3-(4-Hydroxyphenyl)pyruvate. L-Tyrosine + 2-Oxoglutarate <=> 3-(4-Hydroxyphenyl)pyruvate + L-Glutamate (R00734, EC 2.6.1.1, 2.6.1.9). Catalysed by aspartate aminotransferase: BVU17_03515, BVU17_09835, BVU17_17500; histidinol-phosphate aminotransferase: BVU17_05430.
* L-Tyrosine <=> Tyramine. L-Tyrosine <=> Tyramine + CO2 (R00736, EC 4.1.1.25). Catalysed by tyrosine decarboxylase / aspartate 1-decarboxylase: BVU17_11320.
* Coniferyl alcohol <=> Guaiacyl lignin (R02596, EC 1.11.1.21). Catalysed by catalase-peroxidase: BVU17_08550, BVU17_12210.
* 4-Coumaryl alcohol <=> p-Hydroxyphenyl lignin (R04007, EC 1.11.1.21). Catalysed by catalase-peroxidase: BVU17_08550, BVU17_12210.
* 2-Oxoglutarate <=> Succinyl-CoA. 2 Reduced ferredoxin + Succinyl-CoA + CO2 + 2 H+ <=> 2 Oxidized ferredoxin + 2-Oxoglutarate + CoA (R01197, EC 1.2.7.11, 1.2.7.3). Catalysed by 2-oxoglutarate/2-oxoacid ferredoxin oxidoreductase subunit alpha: BVU17_06645; 2-oxoglutarate/2-oxoacid ferredoxin oxidoreductase subunit beta: BVU17_06650.
* 2-Oxoglutarate <=> Succinyl-CoA. 2-Oxoglutarate + CoA + NAD+ <=> Succinyl-CoA + CO2 + NADH + H+ (R08549, EC 1.2.1.105). Catalysed by dihydrolipoyl dehydrogenase: BVU17_01005, BVU17_17460.
* Protoporphyrin <=> Magnesium protoporphyrin. ATP + Protoporphyrin + Magnesium cation + H2O <=> ADP + Orthophosphate + Magnesium protoporphyrin + 2 H+ (R03877, EC 6.6.1.1). Catalysed by magnesium chelatase subunit D: BVU17_01350.
* Heme <=> Heme O. Heme + H2O + trans,trans-Farnesyl diphosphate <=> Heme O + Diphosphate (R07411, EC 2.5.1.141). Catalysed by heme o synthase: BVU17_03955.
* Heme O <=> Heme A. Heme O + H2O + 2 Acceptor <=> Heme A + 2 Reduced acceptor (R07412, EC 1.17.99.9). Catalysed by heme a synthase: BVU17_11135.
* 3-Phospho-D-glycerate <=> 3-Phospho-D-glyceroyl phosphate. ATP + 3-Phospho-D-glycerate <=> ADP + 3-Phospho-D-glyceroyl phosphate (R01512, EC 2.7.2.3). Catalysed by phosphoglycerate kinase: BVU17_13640.
* 3-Phospho-D-glycerate <=> 3-Phosphonooxypyruvate. 3-Phospho-D-glycerate + NAD+ <=> 3-Phosphonooxypyruvate + NADH + H+ (R01513, EC 1.1.1.95). Catalysed by D-3-phosphoglycerate dehydrogenase / 2-oxoglutarate reductase: BVU17_11180, BVU17_12340, BVU17_15060.
* L-Serine <=> Pyruvate. L-Serine <=> Pyruvate + Ammonia (R00220, EC 4.3.1.19). Catalysed by threonine dehydratase: BVU17_08830, BVU17_14280, BVU17_16775.
* L-Serine <=> O-Phospho-L-serine. O-Phospho-L-serine + H2O <=> L-Serine + Orthophosphate (R00582, EC 3.1.3.3). Catalysed by phosphoserine phosphatase: BVU17_00030, BVU17_16665.
* L-Cystathionine <=> L-Cysteine. L-Cystathionine + H2O <=> L-Cysteine + Ammonia + 2-Oxobutanoate (R01001, EC 4.4.1.1). Catalysed by cystathionine gamma-lyase: BVU17_13845.
* 2-(2'-Methylthio)ethylmalic acid <=> 3-(2'-Methylthio)ethylmalic acid (R08620, EC 4.2.1.170). Catalysed by 3-isopropylmalate/(R)-2-methylmalate dehydratase large subunit: BVU17_05245.
* 2-Oxo-5-methylthiopentanoic acid <=> Homomethionine. 2-Oxo-5-methylthiopentanoic acid + L-Amino acid <=> Homomethionine + 2-Oxo acid (R08622, EC 2.6.1.-). Catalysed by branched-chain amino acid aminotransferase: BVU17_01575, BVU17_06620.
* L-Homocysteine <=> L-Methionine. 5-Methyltetrahydropteroyltri-L-glutamate + L-Homocysteine <=> Tetrahydropteroyltri-L-glutamate + L-Methionine (R04405, EC 2.1.1.14). Catalysed by 5-methyltetrahydropteroyltriglutamate--homocysteine methyltransferase: BVU17_04880, BVU17_04885.
* D-Glycerate <=> 2-Phospho-D-glycerate. D-Glycerate + ATP <=> 2-Phospho-D-glycerate + ADP (R08572, EC 2.7.1.165). Catalysed by glycerate 2-kinase: BVU17_16945.
* 2-Phospho-D-glycerate <=> Phosphoenolpyruvate. 2-Phospho-D-glycerate <=> Phosphoenolpyruvate + H2O (R00658, EC 4.2.1.11). Catalysed by enolase 1/2/3: BVU17_04075.
* 2-Phospho-D-glycerate <=> 3-Phospho-D-glycerate (R01518, EC 5.4.2.11, 5.4.2.12). Catalysed by 2,3-bisphosphoglycerate-independent phosphoglycerate mutase: BVU17_03110; 2,3-bisphosphoglycerate-dependent phosphoglycerate mutase: BVU17_00635.
* Ammonia <=> L-Glutamine. L-Glutamine + H2O <=> L-Glutamate + Ammonia (R00256, EC 3.5.1.2, 6.3.5.5). Catalysed by carbamoyl-phosphate synthase large subunit: BVU17_02945; carbamoyl-phosphate synthase small subunit: BVU17_02960; phosphoribosylformylglycinamidine synthase subunit PurQ / glutaminase: BVU17_02525.
* L-Proline <=> (S)-1-Pyrroline-5-carboxylate. L-Proline + Quinone <=> (S)-1-Pyrroline-5-carboxylate + Hydroquinone (R01253, EC 1.5.5.2). Catalysed by proline dehydrogenase: BVU17_14110.
* ATP + Glycerol <=> ADP + sn-Glycerol 3-phosphate (R00847, EC 2.7.1.30). Catalysed by glycerol kinase: BVU17_06135.
* Links D-Glyceraldehyde and D-Glycerate. D-Glyceraldehyde + NAD+ + H2O <=> D-Glycerate + NADH + H+ (R01752, EC 1.2.1.3). Catalysed by aldehyde dehydrogenase (NAD+): BVU17_12080, BVU17_14125, BVU17_15250.
* ADP <=> ATP. ATP + NDP <=> ADP + Nucleoside triphosphate (R00331, EC 2.7.4.6). Catalysed by nucleoside-diphosphate kinase: BVU17_04215.
* sn-Glycerol 3-phosphate <=> Glycerone phosphate. sn-Glycerol 3-phosphate + FAD <=> Glycerone phosphate + FADH2 (R00848, EC 1.1.5.3). Catalysed by glycerol-3-phosphate dehydrogenase: BVU17_11995.
* D-Fructose 1,6-bisphosphate <=> Glycerone phosphate + D-Glyceraldehyde 3-phosphate (R01068, EC 4.1.2.13). Catalysed by fructose-bisphosphate aldolase, class I: BVU17_05285; fructose-bisphosphate aldolase / 2-amino-3,7-dideoxy-D-threo-hept-6-ulosonate synthase: BVU17_11665.
* D-Glyceraldehyde 3-phosphate <=> Glycerone phosphate (R01015, EC 5.3.1.1). Catalysed by triosephosphate isomerase (TIM): BVU17_05405.
* D-Glyceraldehyde 3-phosphate <=> 3-Phospho-D-glyceroyl phosphate. D-Glyceraldehyde 3-phosphate + Orthophosphate + NAD+ <=> 3-Phospho-D-glyceroyl phosphate + NADH + H+ (R01061, EC 1.2.1.12, 1.2.1.59). Catalysed by glyceraldehyde 3-phosphate dehydrogenase (phosphorylating): BVU17_13635; glyceraldehyde-3-phosphate dehydrogenase (NAD(P)+) (phosphorylating): BVU17_13275.
* D-Glyceraldehyde 3-phosphate <=> 3-Phospho-D-glyceroyl phosphate. D-Glyceraldehyde 3-phosphate + Orthophosphate + NADP+ <=> 3-Phospho-D-glyceroyl phosphate + NADPH + H+ (R01063, EC 1.2.1.59). Catalysed by glyceraldehyde-3-phosphate dehydrogenase (NAD(P)+) (phosphorylating): BVU17_13275.
* D-Ribose 5-phosphate <=> 5-Phospho-alpha-D-ribose 1-diphosphate. ATP + D-Ribose 5-phosphate <=> AMP + 5-Phospho-alpha-D-ribose 1-diphosphate (R01049, EC 2.7.6.1). Catalysed by ribose-phosphate pyrophosphokinase: BVU17_14820.
* D-Fructose 6-phosphate <=> D-Fructose 1,6-bisphosphate. D-Fructose 1,6-bisphosphate + H2O <=> D-Fructose 6-phosphate + Orthophosphate (R00762, EC 3.1.3.11). Catalysed by fructose-1,6-bisphosphatase I: BVU17_06905, BVU17_08405.
* L-Aspartate 4-semialdehyde + 6-Deoxy-5-ketofructose 1-phosphate <=> 2-Amino-3,7-dideoxy-D-threo-hept-6-ulosonic acid. L-Aspartate 4-semialdehyde + 6-Deoxy-5-ketofructose 1-phosphate <=> 2-Amino-3,7-dideoxy-D-threo-hept-6-ulosonic acid + Hydroxypyruvaldehyde phosphate (R08568, EC 2.2.1.10). Catalysed by fructose-bisphosphate aldolase / 2-amino-3,7-dideoxy-D-threo-hept-6-ulosonate synthase: BVU17_11665.
* 2-Amino-3,7-dideoxy-D-threo-hept-6-ulosonic acid <=> 3-Dehydroquinate. 2-Amino-3,7-dideoxy-D-threo-hept-6-ulosonic acid + H2O + NAD+ <=> 3-Dehydroquinate + Ammonia + NADH + H+ (R08569, EC 1.4.1.24). Catalysed by 3-dehydroquinate synthase II: BVU17_11655.
* 2-Oxoadipate <=> Glutaryl-CoA. 2-Oxoadipate + CoA + NAD+ <=> Glutaryl-CoA + CO2 + NADH + H+ (R01933, EC 1.2.1.-). Catalysed by dihydrolipoyl dehydrogenase: BVU17_01005, BVU17_17460.
* Glutaryl-CoA <=> Crotonoyl-CoA. Glutaryl-CoA + Electron-transferring flavoprotein <=> Crotonoyl-CoA + Reduced electron-transferring flavoprotein + CO2 (R02488, EC 1.3.8.6). Catalysed by glutaryl-CoA dehydrogenase: BVU17_12075.
* Indole <=> L-Tryptophan. L-Serine + Indole <=> L-Tryptophan + H2O (R00674, EC 4.2.1.20). Catalysed by tryptophan synthase alpha chain: BVU17_11670; tryptophan synthase beta chain: BVU17_11675.
* L-Arginine <=> Urea + L-Ornithine. L-Arginine + H2O <=> L-Ornithine + Urea (R00551, EC 3.5.3.1). Catalysed by arginase: BVU17_05755, BVU17_06045.
* L-Arginine <=> Agmatine. L-Arginine <=> Agmatine + CO2 (R00566, EC 4.1.1.19). Catalysed by arginine decarboxylase: BVU17_02090.
* Agmatine <=> Putrescine. Agmatine + H2O <=> Putrescine + Urea (R01157, EC 3.5.3.11). Catalysed by agmatinase: BVU17_11855.
* Propanoyl-CoA <=> (S)-Methylmalonyl-CoA. ATP + Propanoyl-CoA + HCO3- <=> ADP + Orthophosphate + (S)-Methylmalonyl-CoA (R01859, EC 6.4.1.3). Catalysed by acetyl-CoA/propionyl-CoA/long-chain acyl-CoA carboxylase, biotin carboxylase, biotin carboxyl carrier protein: BVU17_03770, BVU17_15310; acetyl-CoA/propionyl-CoA carboxylase carboxyl transferase subunit: BVU17_03780, BVU17_07475; acetyl-CoA/propionyl-CoA carboxylase, PccX subunit: BVU17_03775, BVU17_07470.
* Prephenate <=> 3-(4-Hydroxyphenyl)pyruvate. Prephenate + NAD+ <=> 3-(4-Hydroxyphenyl)pyruvate + CO2 + NADH + H+ (R01728, EC 1.3.1.12). Catalysed by prephenate dehydrogenase: BVU17_05515.
* Isocitrate <=> Oxalosuccinate. Isocitrate + NADP+ <=> Oxalosuccinate + NADPH + H+ (R01899, EC 1.1.1.42). Catalysed by isocitrate dehydrogenase: BVU17_03180.
* Oxalosuccinate <=> 2-Oxoglutarate. Oxalosuccinate <=> 2-Oxoglutarate + CO2 (R00268, EC 1.1.1.42). Catalysed by isocitrate dehydrogenase: BVU17_03180.
* (S)-Malate <=> Fumarate. (S)-Malate <=> Fumarate + H2O (R01082, EC 4.2.1.2). Catalysed by fumarate hydratase, class II: aspA (BVU17_03880).
* D-Glucose 1-phosphate <=> alpha-D-Glucose 6-phosphate (R00959, EC 5.4.2.2). Catalysed by phosphomannomutase / phosphoglucomutase: BVU17_14350.
* alpha-D-Glucose 6-phosphate <=> beta-D-Glucose 6-phosphate (R02739, EC 5.3.1.9). Catalysed by glucose-6-phosphate isomerase: BVU17_02135.
* 6-Phospho-D-gluconate <=> D-Ribulose 5-phosphate. 6-Phospho-D-gluconate + NADP+ <=> D-Ribulose 5-phosphate + CO2 + NADPH + H+ (R01528, EC 1.1.1.44). Catalysed by 6-phosphogluconate dehydrogenase: BVU17_12895.
* 6-Phospho-D-gluconate <=> D-Ribulose 5-phosphate. 6-Phospho-D-gluconate + NAD+ <=> D-Ribulose 5-phosphate + CO2 + NADH + H+ (R10221, EC 1.1.1.343). Catalysed by 6-phosphogluconate dehydrogenase: BVU17_12895.
* beta-D-Glucose 6-phosphate <=> D-Glucono-1,5-lactone 6-phosphate. beta-D-Glucose 6-phosphate + NAD+ <=> D-Glucono-1,5-lactone 6-phosphate + NADH + H+ (R10907, EC 1.1.1.388). Catalysed by NAD+ dependent glucose-6-phosphate dehydrogenase: BVU17_13435.
* alpha-D-Glucose 6-phosphate <=> beta-D-Fructose 6-phosphate (R02740, EC 5.3.1.9). Catalysed by glucose-6-phosphate isomerase: BVU17_02135.
* alpha-D-Glucose 6-phosphate <=> D-Fructose 6-phosphate (R13199, EC 5.3.1.9). Catalysed by glucose-6-phosphate isomerase: BVU17_02135.
* D-Glucose 1-phosphate <=> D-Glucose 6-phosphate (R08639, EC 5.4.2.2). Catalysed by phosphomannomutase / phosphoglucomutase: BVU17_14350.
* D-Glucose 6-phosphate <=> D-Glucose. ATP + D-Glucose <=> ADP + D-Glucose 6-phosphate (R00299, EC 2.7.1.2). Catalysed by glucokinase: BVU17_06120.
* D-Glucose <=> D-Glucono-1,5-lactone. D-Glucose + Quinone <=> D-Glucono-1,5-lactone + Hydroquinone (R00305, EC 1.1.5.9). Catalysed by glucose dehydrogenase: BVU17_05450.
* D-Glucose 6-phosphate <=> D-Fructose 6-phosphate (R00771, EC 5.3.1.9). Catalysed by glucose-6-phosphate isomerase: BVU17_02135.
* 1D-myo-Inositol 3-phosphate <=> myo-Inositol. 1D-myo-Inositol 3-phosphate + H2O <=> myo-Inositol + Orthophosphate (R01187, EC 3.1.3.25). Catalysed by myo-inositol-1(or 4)-monophosphatase: BVU17_07885.
* Starch <=> D-Glucose 1-phosphate. Starch + Orthophosphate <=> Amylose + D-Glucose 1-phosphate (R02111, EC 2.4.1.1). Catalysed by 4-alpha-glucanotransferase: BVU17_12005.
* Starch <=> Maltose + Dextrin. Starch <=> Dextrin + Maltose (R02112, EC 3.2.1.1, 3.2.1.133). Catalysed by cyclomaltodextrinase / maltogenic alpha-amylase / neopullulanase: BVU17_12030, BVU17_13580; maltose alpha-D-glucosyltransferase / alpha-amylase: BVU17_11455.
* Maltodextrin <=> Maltose. Maltodextrin + H2O <=> Maltose (R11262, EC 3.2.1.1, 3.2.1.133). Catalysed by cyclomaltodextrinase / maltogenic alpha-amylase / neopullulanase: BVU17_12030, BVU17_13580; maltose alpha-D-glucosyltransferase / alpha-amylase: BVU17_11455.
* L-Homoserine <=> O-Succinyl-L-homoserine. Succinyl-CoA + L-Homoserine <=> CoA + O-Succinyl-L-homoserine (R01777, EC 2.3.1.46). Catalysed by homoserine O-acetyltransferase/O-succinyltransferase: BVU17_01545.
* Succinate <=> Succinyl-CoA. ATP + Succinate + CoA <=> ADP + Orthophosphate + Succinyl-CoA (R00405, EC 6.2.1.5). Catalysed by succinyl-CoA synthetase alpha subunit: BVU17_05680; succinyl-CoA synthetase beta subunit: BVU17_05685.
* Succinate <=> Fumarate. Quinone + Succinate <=> Hydroquinone + Fumarate (R02164, EC 1.3.5.1). Catalysed by succinate dehydrogenase flavoprotein subunit: BVU17_04380, BVU17_08225; succinate dehydrogenase iron-sulfur subunit: BVU17_08210; succinate dehydrogenase cytochrome b subunit: BVU17_08200; succinate dehydrogenase membrane anchor subunit: BVU17_08205.
* L-Threonine <=> 2-Oxobutanoate. L-Threonine <=> 2-Oxobutanoate + Ammonia (R00996, EC 4.3.1.19). Catalysed by threonine dehydratase: BVU17_08830, BVU17_14280, BVU17_16775.
* Penicillin <=> 6-Aminopenicillanate. Penicillin + H2O <=> Carboxylate + 6-Aminopenicillanate (R02170, EC 3.5.1.11). Catalysed by penicillin G amidase: BVU17_15190.
* AMP <=> ADP. ATP + AMP <=> 2 ADP (R00127, EC 2.7.4.3). Catalysed by adenylate kinase: BVU17_02870; adenylate kinase: BVU17_05425.
* IMP <=> 1-(5'-Phosphoribosyl)-5-formamido-4-imidazolecarboxamide. IMP + H2O <=> 1-(5'-Phosphoribosyl)-5-formamido-4-imidazolecarboxamide (R01127, EC 3.5.4.10). Catalysed by IMP cyclohydrolase: BVU17_14940.
* IMP <=> Xanthosine 5'-phosphate. IMP + NAD+ + H2O <=> Xanthosine 5'-phosphate + NADH + H+ (R01130, EC 1.1.1.205). Catalysed by IMP dehydrogenase: BVU17_06800, BVU17_15690.
* Xanthosine 5'-phosphate <=> Xanthosine. Xanthosine 5'-phosphate + H2O <=> Xanthosine + Orthophosphate (R02719, EC 3.1.3.5). Catalysed by 5'/3'-nucleotidase: BVU17_05505; 5'-nucleotidase / UDP-sugar diphosphatase: BVU17_07440.
* L-Asparagine <=> L-Aspartate. L-Asparagine + H2O <=> L-Aspartate + Ammonia (R00485, EC 3.5.1.1). Catalysed by L-asparaginase / beta-aspartyl-peptidase: BVU17_03185.
* L-Asparagine <=> L-Aspartate. ATP + L-Aspartate + L-Glutamine + H2O <=> AMP + Diphosphate + L-Asparagine + L-Glutamate (R00578, EC 6.3.5.4). Catalysed by asparagine synthase (glutamine-hydrolysing): BVU17_09430.
* N-Acetylornithine <=> L-Ornithine. N-Acetylornithine + H2O <=> Acetate + L-Ornithine (R00669, EC 3.5.1.16). Catalysed by acetylornithine deacetylase: BVU17_12510.
* Ethanol <=> Acetaldehyde. Ethanol + NAD+ <=> Acetaldehyde + NADH + H+ (R00754, EC 1.1.1.1). Catalysed by alcohol dehydrogenase, propanol-preferring: BVU17_04590, BVU17_12850.
* 5-Phosphoribosylamine <=> 5-Phospho-alpha-D-ribose 1-diphosphate. 5-Phosphoribosylamine + Diphosphate + L-Glutamate <=> L-Glutamine + 5-Phospho-alpha-D-ribose 1-diphosphate + H2O (R01072, EC 2.4.2.14). Catalysed by amidophosphoribosyltransferase: BVU17_07010.
* L-Leucine <=> 4-Methyl-2-oxopentanoate. L-Leucine + 2-Oxoglutarate <=> 4-Methyl-2-oxopentanoate + L-Glutamate (R01090, EC 2.6.1.42). Catalysed by branched-chain amino acid aminotransferase: BVU17_01575, BVU17_06620.
* Butanoyl-CoA <=> Crotonoyl-CoA. Butanoyl-CoA + FAD <=> FADH2 + Crotonoyl-CoA (R01175, EC 1.3.8.7). Catalysed by acyl-CoA dehydrogenase: BVU17_12100, BVU17_15315.
* beta-D-Glucose <=> beta-D-Glucose 6-phosphate. ATP + beta-D-Glucose <=> ADP + beta-D-Glucose 6-phosphate (R01600, EC 2.7.1.2). Catalysed by glucokinase: BVU17_06120.
* alpha-D-Glucose <=> alpha-D-Glucose 6-phosphate. ATP + alpha-D-Glucose <=> ADP + alpha-D-Glucose 6-phosphate (R01786, EC 2.7.1.2). Catalysed by glucokinase: BVU17_06120.
* Prunasin <=> Mandelonitrile. Prunasin + H2O <=> Mandelonitrile + D-Glucose (R02558, EC 3.2.1.21). Catalysed by beta-glucosidase: BVU17_08295.
* Prunasin <=> Amygdalin. Prunasin + D-Glucose <=> Amygdalin + H2O (R02985, EC 3.2.1.21). Catalysed by beta-glucosidase: BVU17_08295.
* (S)-3-Hydroxybutanoyl-CoA <=> Crotonoyl-CoA. (S)-3-Hydroxybutanoyl-CoA <=> Crotonoyl-CoA + H2O (R03026, EC 4.2.1.150). Catalysed by short-chain-enoyl-CoA hydratase: BVU17_15210.
* (S)-2-Methylbutanoyl-CoA <=> 2-Methylbut-2-enoyl-CoA. (S)-2-Methylbutanoyl-CoA + Acceptor <=> 2-Methylbut-2-enoyl-CoA + Reduced acceptor (R03172, EC 1.3.8.7). Catalysed by acyl-CoA dehydrogenase: BVU17_12100, BVU17_15315.
* 5-Phosphoribosylamine <=> 5'-Phosphoribosylglycinamide. ATP + 5-Phosphoribosylamine + Glycine <=> ADP + Orthophosphate + 5'-Phosphoribosylglycinamide (R04144, EC 6.3.4.13). Catalysed by phosphoribosylamine---glycine ligase: BVU17_05130, BVU17_08275.
* 5'-Phosphoribosylglycinamide <=> 5'-Phosphoribosyl-N-formylglycinamide. 10-Formyltetrahydrofolate + 5'-Phosphoribosylglycinamide <=> Tetrahydrofolate + 5'-Phosphoribosyl-N-formylglycinamide (R04325, EC 2.1.2.2). Catalysed by phosphoribosylglycinamide/phosphoribosylaminoimidazolecarboxamide formyltransferase: BVU17_04580.
* 5'-Phosphoribosyl-N-formylglycinamide <=> 2-(Formamido)-N1-(5'-phosphoribosyl)acetamidine. ATP + 5'-Phosphoribosyl-N-formylglycinamide + L-Glutamine + H2O <=> ADP + Orthophosphate + 2-(Formamido)-N1-(5'-phosphoribosyl)acetamidine + L-Glutamate (R04463, EC 6.3.5.3). Catalysed by phosphoribosylformylglycinamidine synthase subunit PurS: BVU17_02530; phosphoribosylformylglycinamidine synthase subunit PurQ / glutaminase: BVU17_02525; phosphoribosylformylglycinamidine synthase subunit PurL: BVU17_09570.
* 2-(Formamido)-N1-(5'-phosphoribosyl)acetamidine <=> Aminoimidazole ribotide. ATP + 2-(Formamido)-N1-(5'-phosphoribosyl)acetamidine <=> ADP + Orthophosphate + Aminoimidazole ribotide (R04208, EC 6.3.3.1). Catalysed by phosphoribosylformylglycinamidine cyclo-ligase: BVU17_05810.
* Aminoimidazole ribotide <=> 5-Carboxyamino-1-(5-phospho-D-ribosyl)imidazole. ATP + Aminoimidazole ribotide + HCO3- <=> ADP + Orthophosphate + 5-Carboxyamino-1-(5-phospho-D-ribosyl)imidazole (R07404, EC 6.3.4.18). Catalysed by 5-(carboxyamino)imidazole ribonucleotide synthase: BVU17_09820.
* 5-Carboxyamino-1-(5-phospho-D-ribosyl)imidazole <=> 1-(5-Phospho-D-ribosyl)-5-amino-4-imidazolecarboxylate (R07405, EC 5.4.99.18). Catalysed by 5-(carboxyamino)imidazole ribonucleotide mutase: BVU17_09885.
* 1-(5-Phospho-D-ribosyl)-5-amino-4-imidazolecarboxylate <=> 1-(5'-Phosphoribosyl)-5-amino-4-(N-succinocarboxamide)-imidazole. ATP + 1-(5-Phospho-D-ribosyl)-5-amino-4-imidazolecarboxylate + L-Aspartate <=> ADP + Orthophosphate + 1-(5'-Phosphoribosyl)-5-amino-4-(N-succinocarboxamide)-imidazole (R04591, EC 6.3.2.6). Catalysed by phosphoribosylaminoimidazole-succinocarboxamide synthase: BVU17_02550.
* 1-(5'-Phosphoribosyl)-5-amino-4-(N-succinocarboxamide)-imidazole <=> 1-(5'-Phosphoribosyl)-5-amino-4-imidazolecarboxamide. 1-(5'-Phosphoribosyl)-5-amino-4-(N-succinocarboxamide)-imidazole <=> Fumarate + 1-(5'-Phosphoribosyl)-5-amino-4-imidazolecarboxamide (R04559, EC 4.3.2.2). Catalysed by adenylosuccinate lyase: BVU17_04595.
* 1-(5'-Phosphoribosyl)-5-amino-4-imidazolecarboxamide <=> 1-(5'-Phosphoribosyl)-5-formamido-4-imidazolecarboxamide. 10-Formyltetrahydrofolate + 1-(5'-Phosphoribosyl)-5-amino-4-imidazolecarboxamide <=> Tetrahydrofolate + 1-(5'-Phosphoribosyl)-5-formamido-4-imidazolecarboxamide (R04560, EC 2.1.2.3). Catalysed by phosphoribosylglycinamide/phosphoribosylaminoimidazolecarboxamide formyltransferase: BVU17_04580.
* Very-long-chain acyl-CoA <=> Very-long-chain alpha-carboxyacyl-CoA. ATP + Very-long-chain acyl-CoA + HCO3- <=> ADP + Orthophosphate + Very-long-chain alpha-carboxyacyl-CoA (R13256, EC 6.4.1.-). Catalysed by acetyl-CoA/propionyl-CoA/long-chain acyl-CoA carboxylase, biotin carboxylase, biotin carboxyl carrier protein: BVU17_03770, BVU17_15310.
* Sucrose <=> D-Fructose. Sucrose + H2O <=> D-Fructose + D-Glucose (R00801, EC 3.2.1.26). Catalysed by beta-fructofuranosidase: BVU17_10015.
* UDP-glucose <=> alpha,alpha'-Trehalose 6-phosphate. UDP-glucose + alpha-D-Glucose 6-phosphate <=> UDP + alpha,alpha'-Trehalose 6-phosphate (R02737, EC 2.4.1.15). Catalysed by trehalose 6-phosphate synthase: BVU17_04790.
* Links UDP-glucose and UDP-6-sulfoquinovose. UDP-glucose + Sulfite <=> UDP-6-sulfoquinovose + H2O (R05775, EC 3.13.1.1). Catalysed by UDP-sulfoquinovose synthase: BVU17_02300.
* Prephytoene diphosphate <=> all-trans-Phytoene + Diphosphate (R07270, EC 2.5.1.32). Catalysed by 15-cis-phytoene synthase: BVU17_12395.
* Enzyme N6-(dihydrolipoyl)lysine + NAD+ <=> Enzyme N6-(lipoyl)lysine + NADH + H+ (R07618, EC 1.8.1.4). Catalysed by dihydrolipoyl dehydrogenase: BVU17_01005, BVU17_17460.

Other genes on the map:
* BVU17_14995: acetylglutamate kinase [K05828; EC 2.7.2.17, 2.7.2.19]
* BVU17_15000: N-acetyl-gamma-glutamyl-phosphate reductase [K05829; EC 1.2.1.103, 1.2.1.106]
* BVU17_14990: aspartate aminotransferase family protein [K05830; EC 2.6.1.118, 2.6.1.124]
* BVU17_04325: TIGR00300 family protein [K28013; EC 4.3.1.12]

Name of this pathway: Biosynthesis of secondary metabolites - Haloarcula taiwanensis
KEGG pathway hta01110

Modules complete in this genome:
* Valine/isoleucine biosynthesis, pyruvate => valine / 2-oxobutanoate => isoleucine (M00019)
* Cysteine biosynthesis, serine => cysteine (M00021)
* Tryptophan biosynthesis, chorismate => tryptophan (M00023)
* C10-C20 isoprenoid biosynthesis, bacteria (M00364)
* C10-C20 isoprenoid biosynthesis, archaea (M00365)
* Histidine biosynthesis, PRPP => histidine (M00026)
* Threonine biosynthesis, aspartate => homoserine => threonine (M00018)
* Leucine biosynthesis, 2-oxoisovalerate => 2-oxoisocaproate (M00432)
* C5 isoprenoid biosynthesis, mevalonate pathway, archaea (M00849)
* Heme biosynthesis, archaea, siroheme => heme (M00847)
* Bacterioruberin biosynthesis, archaea, lycopene => bacterioruberin (M01041)

Related pathways:
* Glycolysis / Gluconeogenesis; Citrate cycle (TCA cycle); Pentose phosphate pathway; Ascorbate and aldarate metabolism; Steroid biosynthesis; Ubiquinone and other terpenoid-quinone biosynthesis; Arginine biosynthesis; Purine metabolism; Alanine, aspartate and glutamate metabolism; Glycine, serine and threonine metabolism; Monobactam biosynthesis; Cysteine and methionine metabolism; Valine, leucine and isoleucine degradation; Valine, leucine and isoleucine biosynthesis; Lysine biosynthesis; Histidine metabolism; Tryptophan metabolism; Phenylalanine, tyrosine and tryptophan biosynthesis; Novobiocin biosynthesis; Phenazine biosynthesis; Phosphonate and phosphinate metabolism; Cyanoamino acid metabolism; Starch and sucrose metabolism; Streptomycin biosynthesis; Glycerophospholipid metabolism; alpha-Linolenic acid metabolism; Glyoxylate and dicarboxylate metabolism; Butanoate metabolism; Riboflavin metabolism; Pantothenate and CoA biosynthesis; Porphyrin metabolism; Terpenoid backbone biosynthesis; Carotenoid biosynthesis; Sesquiterpenoid and triterpenoid biosynthesis; Biosynthesis of various plant secondary metabolites
